One subsystem of KBase model GCF_001046955.1, a genome-scale metabolic model of Marinovum algicola DG 898: 19 reactions and 29 genes.
The model file names no subsystems; reactions are grouped by the subsystem or pathway that their identifiers have in BiGG, VMH, KEGG or MetaCyc, so a group may be only a fragment of its pathway.

1. hydrogenase (ubiquinone-8: 2 protons), EC 1.18.99.1
   2 H+ [cytosol] + H2 [cytosol] + Ubiquinone-8 [cytosol] → 2 H+ [extracellular space] + Ubiquinol-8 [cytosol]
   Genes: (MALG_RS20310 and MALG_RS20280) or MALG_RS04770

2. succinate dehyrdogenase
   FADH2 + Ubiquinone-8 → FAD + H+ + Ubiquinol-8  (cytosol)
   Genes: (MALG_RS13425 and MALG_RS03710 and MALG_RS13440) or MALG_RS13450 or MALG_RS13445

3. NAD(P) transhydrogenase, EC 1.6.1.1
   NADH [cytosol] + NADP [cytosol] + 2 H+ [extracellular space] ⇌ NAD [cytosol] + NADPH [cytosol] + 2 H+ [cytosol]
   Genes: MALG_RS11725 and MALG_RS11730

4. lactate oxidation, EC 1.1.2.3
   L-Lactate + Ubiquinone-8 → Pyruvate + Ubiquinol-8  (cytosol)
   Genes: MALG_RS12800 and MALG_RS19465 and MALG_RS06335

5. Trimethylamine N-oxide reductase (demethylmenaquinol 8)
   H+ [cytosol] + (CH3)3NO [cytosol] + 2-Demethylmenaquinol 8 [extracellular space] ⇌ H2O [cytosol] + (CH3)3N [cytosol] + 2-Demethylmenaquinone 8 [extracellular space]
   Genes: MALG_RS05725

6. Trimethylamine N-oxide reductase (menaquinol 8)
   H+ + (CH3)3NO + Menaquinol 8 ⇌ H2O + (CH3)3N + Menaquinone 8  (cytosol)
   Genes: MALG_RS08810 and MALG_RS08805 and MALG_RS22460 and MALG_RS08800

7. Trimethylamine N-oxide reductase (demethylmenaquinol 8)
   H+ + (CH3)3NO + 2-Demethylmenaquinol 8 ⇌ H2O + (CH3)3N + 2-Demethylmenaquinone 8  (cytosol)
   Genes: MALG_RS08805 and MALG_RS08800 and MALG_RS08810 and MALG_RS22460

8. Trimethylamine N-oxide reductase (menaquinol 8)
   H+ [cytosol] + (CH3)3NO [cytosol] + Menaquinol 8 [extracellular space] ⇌ H2O [cytosol] + (CH3)3N [cytosol] + Menaquinone 8 [extracellular space]
   Genes: MALG_RS05725

9. quinone reductase, EC 1.6.5.2, 1.6.5.3
   NADH + H+ + 2-Demethylmenaquinone 8 → NAD + 2-Demethylmenaquinol 8  (cytosol)
   Genes: MALG_RS00570

10. Dimethyl sulfoxide reductase (Demethylmenaquinol 8)
   DMSO + 2-Demethylmenaquinol 8 ⇌ H2O + Methyl sulfide + 2-Demethylmenaquinone 8  (cytosol)
   Genes: MALG_RS08810 and MALG_RS08805 and MALG_RS08800 and MALG_RS22460

11. Dimethyl sulfoxide reductase (Menaquinol 8)
   DMSO + Menaquinol 8 ⇌ H2O + Methyl sulfide + Menaquinone 8  (cytosol)
   Genes: MALG_RS08805 and MALG_RS08800 and MALG_RS08810 and MALG_RS22460

12. NADH dehydrogenase (menaquinone-8 & 0 protons), EC 1.6.5.3
   NADH + H+ + Menaquinone 8 → NAD + Menaquinol 8  (cytosol)
   Genes: MALG_RS00570

13. Nitrate reductase (Menaquinol-8)
   2 H+ [cytosol] + Nitrate [cytosol] + Menaquinol 8 [cytosol] ⇌ H2O [cytosol] + 2 H+ [extracellular space] + Nitrite [cytosol] + Menaquinone 8 [cytosol]
   Genes: MALG_RS04370 or MALG_RS04360 or (MALG_RS22800 and MALG_RS22795 and MALG_RS22790 and MALG_RS22805)

14. glycerol-3-phosphate dehydrogenase (menaquinone-8), EC 1.1.99.5
   Glycerol-3-phosphate + Menaquinone 8 → Glycerone-phosphate + Menaquinol 8  (cytosol)
   Genes: MALG_RS00780

15. cytochrome oxidase bd (menaquinol-8: 2 protons)
   0.5 O2 [cytosol] + 2 H+ [cytosol] + Menaquinol 8 [cytosol] → H2O [cytosol] + 2 H+ [extracellular space] + Menaquinone 8 [cytosol]
   Genes: MALG_RS14995 or MALG_RS04770 or MALG_RS15000 or MALG_RS04765 or MALG_RS13450

16. L-Lactate dehydrogenase (menaquinone), EC 1.1.2.3
   L-Lactate + Menaquinone 8 → Pyruvate + Menaquinol 8  (cytosol)
   Genes: MALG_RS19465 and MALG_RS06335 and MALG_RS12800

17. Hydrogenase (menaquinone8: 2 protons), EC 1.18.99.1
   2 H+ [cytosol] + H2 [cytosol] + Menaquinone 8 [cytosol] → 2 H+ [extracellular space] + Menaquinol 8 [cytosol]
   Genes: MALG_RS20280 and MALG_RS20310

18. Hydrogenase (Demethylmenaquinone-8: 2 protons), EC 1.18.99.1
   2 H+ [cytosol] + H2 [cytosol] + 2-Demethylmenaquinone 8 [cytosol] → 2 H+ [extracellular space] + 2-Demethylmenaquinol 8 [cytosol]
   Genes: MALG_RS20280 and MALG_RS20310

19. Nitrate reductase (Ubiquinol-8), EC 1.7.99.4
   2 H+ [cytosol] + Nitrate [cytosol] + Ubiquinol-8 [cytosol] → H2O [cytosol] + 2 H+ [extracellular space] + Nitrite [cytosol] + Ubiquinone-8 [cytosol]
   Genes: MALG_RS04360 or (MALG_RS22795 and MALG_RS22800 and MALG_RS22790 and MALG_RS22805)

Subsystem: Oxidative Phosphorylation